Pathway: Nitrogen metabolism - Salmonella enterica subsp. enterica serovar Agona 24249
KEGG pathway sens00910
Organism: Salmonella enterica subsp. enterica serovar Agona 24249 (Prokaryotes > Bacteria > Enterobacteria > Salmonella)
Projected from a reference pathway through KEGG orthologs, so not all of it need apply to this organism.
Class: Metabolism > Energy metabolism

## Dissimilatory nitrate reduction, nitrate => ammonia (module M00530, complete in this genome)
1) Nitrate => Nitrite. Nitrite + Acceptor + H2O <=> Nitrate + Reduced acceptor (R00798, EC 1.7.99.-). Catalysed by nitrate reductase / nitrite oxidoreductase, alpha subunit: narZ (Q786_06370), narZ (Q786_07340); nitrate reductase / nitrite oxidoreductase, beta subunit: narH (Q786_06375), narH (Q786_07335); nitrate reductase gamma subunit: narI (Q786_06385), narI (Q786_07325); nitrate reductase (cytochrome): Q786_11140; nitrate reductase (cytochrome), electron transfer subunit: napB (Q786_11125). Alternatively: Nitrate + Hydroquinone <=> Nitrite + Quinone + H2O (R09497, EC 1.7.5.1). Catalysed by nitrate reductase / nitrite oxidoreductase, alpha subunit: narZ; nitrate reductase / nitrite oxidoreductase, beta subunit: narH; nitrate reductase gamma subunit: narI. Alternatively: 2 Ferrocytochrome + Nitrate <=> 2 Ferricytochrome + Nitrite + H2O (R03071, EC 1.9.6.1). Catalysed by nitrate reductase (cytochrome): Q786_11140.
2) Nitrite => Ammonia. Ammonia + 3 NAD+ + 2 H2O <=> Nitrite + 3 NADH + 3 H+ (R00787, EC 1.7.1.15). Catalysed by nitrite reductase (NADH) large subunit: Q786_16945; nitrite reductase (NADH) small subunit: nirD (Q786_16950). Alternatively: Ammonia + 2 H2O + 6 Ferricytochrome c <=> Nitrite + 6 Ferrocytochrome c + 6 H+ (R05712, EC 1.7.2.2). Catalysed by nitrite reductase (cytochrome c-552): nrfA (Q786_20990).

## Other genes on the map
  Q786_06365: nitrate transporter [K02575]
  Q786_07345: nitrite extrusion protein 2 [K02575]

## Modules complete in this genome
  Dissimilatory nitrate reduction, nitrate => ammonia (M00530)
